One subsystem of AGORA2 Helicobacter pylori Hp A 8, a genome-scale metabolic model of Helicobacter pylori Hp A 8, version 2.01: 6 reactions and 7 genes.
Reactions are grouped by the subsystem they have in other AGORA2 strains.

reaction | equation | compartment | EC | gene rule | PMID
L-arabinose isomerase | L-arabinose <-> L-Ribulose | cytoplasm | 5.3.1.4 | DV54_RS08865 | -
2-dehydro-3-deoxygluconokinase | 2-Dehydro-3-deoxy-D-gluconate + ATP -> 2-Dehydro-3-deoxy-D-gluconate 6-phosphate + ADP + proton | cytoplasm | 2.7.1.178, 2.7.1.45 | DV54_RS05930 | -
D ribose aldose ketose isomerase | D-ribose <-> D-ribulose | cytoplasm | - | DV54_RS07670 | -
D-Galactono-1,4-lactone hydroxyacylhydrolase | gamma-D-Galactonolactone + Water <-> D-Galactonate + proton | cytoplasm | - | WP_000173918.1 | -
L-ribulose-5-phosphate 3-epimerase | L-Ribulose 5-phosphate <-> L-Xylulose 5-phosphate | cytoplasm | - | 992053.3.1537_38.peg | -
xylose isomerase | aldehydo-D-xylose <-> D-xylulose | cytoplasm | 5.3.1.5 | DV54_RS07080 or WP_000957663.1 | -

Genes: DV54_RS08865, DV54_RS05930, DV54_RS07670, WP_000173918.1, 992053.3.1537_38.peg, DV54_RS07080, WP_000957663.1

Subsystem: Pentose and glucuronate interconversions